AGORA2 Escherichia coli O104 H4 str Ec11 4988: Ascorbate and aldarate metabolism
Organism: Escherichia coli O104 H4 str Ec11 4988
8 reactions and 10 genes.

- 2-Dehydro-3-deoxy-L-pentonate => 2,5-Dioxopentanoate + H2O in the cytosol. 2-Dehydro-3-deoxy-L-arabinonate hydro-lyase (EC 4.2.1.43), encoded by WP_000048190.1 or BAE65_RS11475.
- L-ascorbate-6-phosphate + H2O => 3-keto-L-gulonate-6-phosphate + H+ in the cytosol. L-ascorbate 6-phosphate lactonase (EC 3.1.1.-), encoded by BAE65_RS23710.
- D-Galactarate => 5-Dehydro-4-deoxy-D-glucarate + H2O in the cytosol. galactarate dehydratase (EC 4.2.1.42), encoded by BAE65_RS17495 or (WP_001226604.1 or BAE65_RS21360).
- 5-Dehydro-4-deoxy-D-glucarate => 2-Hydroxy-3-oxopropanoate + Pyruvate in the cytosol. 5-dehydro-4-deoxyglucarate aldolase (EC 4.1.2.20), encoded by BAE65_RS17485.
- 2-Hydroxy-3-oxopropanoate + Pyruvate <=> 2-Dehydro-3-deoxy-D-glucarate in the cytosol. 2-dehydro-3-deoxyglucarate aldolase (EC 4.1.2.20), encoded by BAE65_RS17485.
- D-glucarate(2-) => 5-Dehydro-4-deoxy-D-glucarate + H2O in the cytosol. glucarate dehydratase (EC 4.2.1.40), encoded by BAE65_RS15190 or WP_000098237.1.
- D-glucarate(2-) => 2-Dehydro-3-deoxy-D-glucarate + H2O in the cytosol. D-glucarate hydro-lyase (EC 4.2.1.40), encoded by WP_000098237.1 or BAE65_RS15190.
- L-gulono-1,4-lactone + H2O <=> L-gulonate + H+ in the cytosol. L-Gulono-1,4-lactone lactonohydrolase, encoded by WP_000635545.1.